One subsystem of Generic genome-scale metabolic model of Homo sapiens (vttresearch/Comp2GPR), a genome-scale metabolic model of Homo sapiens: 15 reactions and 22 genes.
The model file names no subsystems; reactions are grouped by the subsystem or pathway that their identifiers have in BiGG, VMH, KEGG or MetaCyc, so a group may be only a fragment of its pathway.

reaction | equation | compartment | EC | gene rule | PMID
Nicotinate-Nucleotide Adenylyltransferase, Mitochondrial | ATP + H+ + nicotinate ribonucleotide => deamido-NAD + PPi | mitochondria | 2.7.7.18 | NMNAT3 | 12574164
Deamino-NAD+ nucleotidohydrolase | deamido-NAD + H2O => AMP + 2 H+ + nicotinate ribonucleotide | cytosol | 3.6.1.22, 3.6.1.9 | NUDT12 or ENPP3 or ENPP1 | 11579996, 11946484
nicotinate D-ribonucleotide phosphohydrolase | H2O + nicotinate ribonucleotide => nicotinate D-ribonucleoside + Pi | cytosol | 3.1.3.5 | ACP3 or NT5C1A or NT5C3A or NT5C or NT5E or NT5C3B or RBAK or NT5C1B | 11690631, 17405878, 6284244, 7999131
ATP:beta-D-ribosylnicotinate 5-phosphotransferase | ATP + nicotinate D-ribonucleoside => ADP + H+ + nicotinate ribonucleotide | cytosol | 2.7.1.173 | NMRK2 or NMRK1 | -
Nicotinate D-ribonucleoside:orthophosphate ribosyltransferase | nicotinate D-ribonucleoside + Pi => H+ + nicotinate + ribose-1-phosphate | cytosol | 2.4.2.1 | - | 2301, 37803
purine nucleoside phosphorylase (nicotinamide) | H+ + nicotinamide + ribose-1-phosphate <=> nicotinamide ribonucleoside + Pi | cytosol | 2.4.2.1 | PNP | -
Deamido-NAD+:L-glutamine amido-ligase (AMP-forming) | ATP + deamido-NAD + glutamine + H2O => AMP + glutamate + H+ + NAD+ + PPi | cytosol | 6.3.5.1 | NADSYN1 | 11947665, 12547821, 2107886
NADPH:NAD+ oxidoreductase | H+ [inner mitochondria] + NADH [mitochondria] + NADP+ [mitochondria] => H+ [mitochondria] + NAD+ [mitochondria] + NADPH [mitochondria] | several | 1.6.1.1, 7.1.1.1 | NNT | 10216162, 12223207
ATP:nicotinamide-nucleotide adenylyltransferase | ATP + H+ + nicotinate ribonucleotide => deamido-NAD + PPi | nucleus | 2.7.7.1 | NMNAT1 | -
NAD+ glycohydrolase | H2O + NAD+ => ADP-ribose + H+ + nicotinamide | extracellular | 3.2.2.5 | CD38 or BST1 | -
NADP+:nicotinate ADP-ribosyltransferase | H2O + NADP+ => ADP-ribose-2-phosphate + H+ + nicotinamide | cytosol | 3.2.2.5 | CD38 or BST1 | -
nicotinamide-D-ribonucleotide:diphosphate phospho-alpha-D-ribosyltransferase | H+ + nicotinamide + PRPP => nicotinamide D-ribonucleotide + PPi | cytosol | 2.4.2.12 | NAMPT | 12555668, 1443581, 14612543, 4344987, 6176238
S-Adenosyl-L-methionine:nicotinamide N-methyltransferase | nicotinamide + SAM => 1-methylnicotinamide + SAH | cytosol | 2.1.1.1 | NNMT | -
NADP+:nicotinate ADP-ribosyltransferase | H2O + NADP+ => ADP-ribose-2-phosphate + H+ + nicotinamide | extracellular | 3.2.2.5 | CD38 | -
nicotinamide nucleotide adenylyltransferase (nicotinamide D-ribonucleotide) | ATP + H+ + nicotinamide D-ribonucleotide => NAD+ + PPi | nucleus | 2.7.7.1 | NMNAT1 | -

Subsystem: NAD Metabolism